Amino sugar and nucleotide sugar metabolism in an organism or community that the file does not name
Subsystem of allOutput (diCenzo-GC/S_meliloti_pSymA_swapping), a genome-scale metabolic model of an organism or community that the file does not name. It holds 16 reactions and 25 genes.
The model file names no subsystems; reactions are grouped by the subsystem or pathway that their identifiers have in BiGG, VMH, KEGG or MetaCyc, so a group may be only a fragment of its pathway.

- UDP-L-arabinose <-> UDP-xylose in the cytosol. UDP-L-arabinose 4-epimerase (EC 5.1.3.5), encoded by Annotated_BL225C.CDS.12932.
- ATP + GLUM <-> ADP + D-Glucosamine phosphate in the cytosol. ATP:D-glucosamine phosphotransferase (EC 2.7.1.1, 2.7.1.8), encoded by Annotated_BL225C.CDS.10441.
- H2O + D-Glucosamine phosphate -> NH3 + D-fructose-6-phosphate in the cytosol. D-Glucosamine-6-phosphate ketol-isomerase(deaminating) (EC 3.5.99.6), encoded by Annotated_BL225C.CDS.12666 or Annotated_BL225C.CDS.10443.
- H2O + N-Acetyl-D-glucosamine 6-phosphate <-> Acetate + D-Glucosamine phosphate in the cytosol. N-Acetyl-D-glucosamine-6-phosphate amidohydrolase (EC 3.5.1.25), encoded by Annotated_BL225C.CDS.10444.
- D-Glucosamine1-phosphate <-> D-Glucosamine phosphate in the cytosol. D-Glucosamine 1-phosphate 1,6-phosphomutase (EC 5.4.2.10), encoded by Annotated_BL225C.CDS.12721 or Annotated_BL225C.CDS.9698.
- UDP-glucose + Sulfite <-> H2O + UDP-6-sulfoquinovose in the cytosol. UDP-6-sulfo-6-deoxyglucose sulfohydrolase (EC 3.13.1.1), encoded by Annotated_BL225C.CDS.9709.
- H2O + Chitobiose -> 2 N-Acetyl-D-glucosamine in the cytosol. Hexosaminidase (EC 3.2.1.52), encoded by Annotated_BL225C.CDS.12564.
- ATP + N-Acetyl-D-glucosamine <-> ADP + N-Acetyl-D-glucosamine 6-phosphate in the cytosol. ATP:N-acetyl-D-glucosamine 6-phosphotransferase (EC 2.7.1.59), encoded by Annotated_BL225C.CDS.10441.
- Neu5Ac <-> Pyruvate + N-Acetyl-D-mannosamine in the cytosol. N-Acetylneuraminate pyruvate-lyase (EC 2.7.1.59, 4.1.3.3, 4.2.1.66), encoded by Annotated_BL225C.CDS.13081.
- ATP + N-Acetyl-D-mannosamine <-> ADP + N-Acetylmannosamine 6-phosphate in the cytosol. ATP:N-acyl-D-mannosamine 6-phosphotransferase (EC 2.7.1.60), encoded by Annotated_BL225C.CDS.10446.
- CDP-glucose -> H2O + CDP-4-dehydro-6-deoxy-D-glucose in the cytosol. CDPglucose 4,6-hydro-lyase (EC 4.2.1.45), encoded by Annotated_BL225C.CDS.13687.
- NADP + UDP-MurNAc <-> NADPH + H+ + UDP-N-acetylglucosamine enolpyruvate in the cytosol. UDP-N-acetylmuramate:NADP+ oxidoreductase (EC 1.1.1.158, 1.3.1.98), encoded by Annotated_BL225C.CDS.9128.
- Acetyl-CoA + D-Glucosamine1-phosphate -> CoA + H+ + N-Acetyl-D-glucosamine1-phosphate in the cytosol. Acetyl-CoA:D-glucosamine-1-phosphate N-acetyltransferase (EC 2.3.1.157), encoded by Annotated_BL225C.CDS.8543 and Annotated_BL225C.CDS.8543.
- UTP + N-Acetyl-D-glucosamine1-phosphate <-> PPi + UDP-N-acetylglucosamine in the cytosol. UTP:N-acetyl-alpha-D-glucosamine-1-phosphate uridylyltransferase (EC 2.7.7.23), encoded by Annotated_BL225C.CDS.8543 and Annotated_BL225C.CDS.8543.
- UDP-N-acetylglucosamine <-> UDP-N-acetyl-D-galactosamine in the cytosol. UDP-N-acetyl-D-glucosamine 4-epimerase (EC 5.1.3.2, 5.1.3.7), encoded by (Annotated_BL225C.CDS.12333 or Annotated_BL225C.CDS.7323 or Annotated_BL225C.CDS.11360 or Annotated_BL225C.CDS.8106 or Annotated_BL225C.CDS.10349 or Annotated_BL225C.CDS.10590 or Annotated_BL225C.CDS.12932 or Annotated_BL225C.CDS.12740 or Annotated_BL225C.CDS.12656 or Annotated_BL225C.CDS.9711) or (Annotated_BL225C.CDS.10655).
- Phosphoenolpyruvate + UDP-N-acetylglucosamine -> H+ + Phosphate + UDP-N-acetylglucosamine enolpyruvate in the cytosol. Phosphoenolpyruvate:UDP-N-acetyl-D-glucosamine (EC 2.5.1.7), encoded by Annotated_BL225C.CDS.7358.

Genes: Annotated_BL225C.CDS.10441, Annotated_BL225C.CDS.12932, Annotated_BL225C.CDS.10446, Annotated_BL225C.CDS.9709, Annotated_BL225C.CDS.12564, Annotated_BL225C.CDS.8543, Annotated_BL225C.CDS.12333, Annotated_BL225C.CDS.7323, Annotated_BL225C.CDS.11360, Annotated_BL225C.CDS.8106, Annotated_BL225C.CDS.10349, Annotated_BL225C.CDS.10590, Annotated_BL225C.CDS.12740, Annotated_BL225C.CDS.12656, Annotated_BL225C.CDS.9711, Annotated_BL225C.CDS.10655, Annotated_BL225C.CDS.7358, Annotated_BL225C.CDS.12666, Annotated_BL225C.CDS.10443, Annotated_BL225C.CDS.13081, Annotated_BL225C.CDS.10444, Annotated_BL225C.CDS.12721, Annotated_BL225C.CDS.9698, Annotated_BL225C.CDS.13687, Annotated_BL225C.CDS.9128